Lactobacillus plantarum JDM1 (Tjmoutinho/Lactobacillus): genome-scale metabolic model of Lactiplantibacillus plantarum JDM1
File 644042.3.xml in the GitHub repository Tjmoutinho/Lactobacillus.

The model has 1121 reactions, 1163 metabolites and 681 genes. Metabolites by compartment: cytosol 1063, extracellular 100.
The model file names no subsystems; reactions are grouped by the subsystem or pathway that their identifiers have in BiGG, VMH, KEGG or MetaCyc, so a group may be only a fragment of its pathway.

Subsystems (reactions, genes):
- Reactions with no subsystem: 286, 251
- Transport: 109, 121
- Exchange and demand reactions: 101, 0
- Purine metabolism: 46, 39
- Pyrimidine metabolism: 42, 40
- Glycolysis / Gluconeogenesis: 21, 42
- Glycine, serine and threonine metabolism: 21, 29
- Arginine and proline metabolism: 20, 17
- Cysteine and methionine metabolism: 18, 18
- Fatty acid biosynthesis: 18, 5
- Porphyrin and chlorophyll metabolism: 17, 4
- Amino sugar and nucleotide sugar metabolism: 16, 19
- Phenylalanine, tyrosine and tryptophan biosynthesis: 16, 16
- Galactose metabolism: 15, 20
- Alanine, aspartate and glutamate metabolism: 14, 20
- Histidine metabolism: 14, 14
- Pentose phosphate pathway: 14, 21
- Pentose and glucuronate interconversions: 13, 17
- Starch and sucrose metabolism: 11, 17
- Pantothenate and CoA biosynthesis: 11, 8
- One carbon pool by folate: 11, 7
- Folate biosynthesis: 10, 8
- Glycerophospholipid metabolism: 10, 10
- Terpenoid backbone biosynthesis: 9, 13
- Pyruvate metabolism: 9, 21
- Fructose and mannose metabolism: 9, 11
- Propanoate metabolism: 8, 14
- Riboflavin metabolism: 8, 6
- Thiamine metabolism: 8, 7
- Glyoxylate and dicarboxylate metabolism: 8, 8
- Nicotinate and nicotinamide metabolism: 8, 9
- Peptidoglycan biosynthesis: 7, 5
- Streptomycin biosynthesis: 7, 8
- Lysine biosynthesis: 7, 4
- Vitamin B6 metabolism: 7, 4
- Naphthalene degradation: 7, 6
- Ubiquinone and other terpenoid-quinone biosynthesis: 7, 8
- Primary bile acid biosynthesis: 6, 5
- Anthocyanin biosynthesis: 6, 1
- Glutathione metabolism: 5, 5
- Sphingolipid metabolism: 5, 4
- Atrazine degradation: 4, 3
- Geraniol degradation: 4, 2
- Retinol metabolism: 4, 6
- Carbon fixation in photosynthetic organisms: 4, 6
- Methane metabolism: 3, 5
- Phenylalanine metabolism: 3, 4
- beta-Alanine metabolism: 3, 3
- Phosphonate and phosphinate metabolism: 3, 3
- Taurine and hypotaurine metabolism: 3, 6
- Steroid biosynthesis: 3, 1
- Lysine degradation: 3, 2
- Aminobenzoate degradation: 3, 2
- Valine, leucine and isoleucine degradation: 3, 1
- superpathway of chorismate metabolism: 3, 2
- Drug metabolism - cytochrome P450: 3, 5
- Tryptophan metabolism: 3, 2
- Glycerolipid metabolism: 3, 8
- D-Glutamine and D-glutamate metabolism: 3, 3
- Limonene and pinene degradation: 2, 1
- Ascorbate and aldarate metabolism: 2, 2
- Inositol phosphate metabolism: 2, 1
- Arachidonic acid metabolism: 2, 1
- Ether lipid metabolism: 2, 1
- Polycyclic aromatic hydrocarbon degradation: 2, 1
- Chloroalkane and chloroalkene degradation: 2, 5
- Fatty Acid Degradation: 2, 5
- D-Alanine metabolism: 2, 3
- Carotenoid biosynthesis: 2, 3
- Glycosphingolipid biosynthesis - ganglio series: 2, 2
- Benzoate degradation: 2, 2
- Zeatin biosynthesis: 2, 1
- Drug metabolism - other enzymes: 2, 2
- Tyrosine metabolism: 2, 11
- Biosynthesis of siderophore group nonribosomal peptides: 1, 1
- S-adenosyl-L-methionine cycle I: 1, 1
- superpathway of purines degradation in plants: 1, 1
- homospermidine biosynthesis: 1, 1
- (aminomethyl)phosphonate degradation: 1, 1
- Tropane, piperidine and pyridine alkaloid biosynthesis: 1, 1
- 2-deoxy-D-glucose 6-phosphate degradation: 1, 1
- pyruvate fermentation to opines: 1, 1
- L-proline biosynthesis II (from arginine): 1, 4
- poly(ribitol phosphate) wall teichoic acid biosynthesis I (B. subtilis): 1, 1
- fructan biosynthesis: 1, 2
- glycerol degradation I: 1, 5
- citrate lyase activation: 1, 1
- Clavulanic acid biosynthesis: 1, 2
- Synthesis and degradation of ketone bodies: 1, 1
- Lipoic acid metabolism: 1, 2
- succinoglycan biosynthesis: 1, 2
- Flavone and flavonol biosynthesis: 1, 2
- Butanoate metabolism: 1, 1
- rubber biosynthesis: 1, 1
- Nitrogen metabolism: 1, 1
- sophoraflavanone G biosynthesis: 1, 1
- galactitol degradation: 1, 1
- glycerol degradation V: 1, 4
- heterolactic fermentation: 1, 2
- ATP biosynthesis: 1, 4
- Citrate cycle (TCA cycle): 1, 1
- Lipopolysaccharide biosynthesis: 1, 1
- superpathway of methylglyoxal degradation: 1, 2
- aerobic respiration I (cytochrome c): 1, 1
- dibenzothiophene desulfurization: 1, 4
- lactose degradation II: 1, 1
- Cyanoamino acid metabolism: 1, 1
- ophiobolin F biosynthesis: 1, 3
- Metabolism of xenobiotics by cytochrome P450: 1, 5
- L-methionine salvage from L-homocysteine: 1, 1
- vicianin bioactivation: 1, 2
- L-lysine biosynthesis V: 1, 1
- Sesquiterpenoid and triterpenoid biosynthesis: 1, 1
- Styrene degradation: 1, 1
- C5-Branched dibasic acid metabolism: 1, 1
- sedoheptulose bisphosphate bypass: 1, 3
- pentose phosphate pathway (oxidative branch) I: 1, 1
- superpathway of pentose and pentitol degradation: 1, 1
- enterobacterial common antigen biosynthesis: 1, 0
- L-leucine degradation I: 1, 0
- superpathway of ergosterol biosynthesis I: 1, 0
- L-isoleucine degradation I: 1, 0

Biomass reaction GramPositiveBiomass auto biomass: 41.2914 ATP + 0.00793966 NAD + 0.00793966 NADP + 0.00793966 CoA + 0.00793966 FAD + 0.00793966 Pyridoxal phosphate + 0.00793966 S-Adenosyl-L-methionine + 0.261005 L-Glutamate + 0.00793966 Heme + 0.00793966 Mn2+ + 0.409331 Glycine + 0.00793966 Zn2+ + 0.267561 L-Alanine + 0.0424026 GTP + 0.323695 L-Lysine + 0.148326 L-Aspartate + 0.00793966 GSH + 0.00793966 Sulfate + 0.193398 L-Arginine + 0.0261242 CTP + 0.261005 L-Glutamine + 0.216753 L-Serine + 0.00793966 TPP + 0.00793966 Cu2+ + 0.113498 L-Methionine + 0.0282247 UTP + 0.00793966 Ca2+ + 0.0544956 L-Tryptophan + 0.176189 L-Phenylalanine + 41.257 H+ + 0.11104 L-Tyrosine + 0.056954 L-Cysteine + 0.00793966 Tetrahydrofolate + 0.00793966 Cl- + 0.34746 L-Leucine + 0.0148618 dATP + 0.00793966 Putrescine + 0.0819482 L-Histidine + 0.161028 L-Proline + 0.148326 L-Asparagine + 0.00793966 Co2+ + 0.307716 L-Valine + 0.186842 L-Threonine + 0.00793966 Calomide + 0.00793966 10-Formyltetrahydrofolate + 0.00793966 K+ + 0.00793966 Riboflavin + 0.0120131 dGTP + 0.00793966 Mg + 0.00793966 Spermidine + 0.270429 L-Isoleucine + 0.00793966 5-Methyltetrahydrofolate + 0.0120131 dCTP + 0.0148618 TTP + 0.00793966 Siroheme + 0.00180606 Bactoprenyl diphosphate + 0.00793966 Fe2+ + 0.00793966 fe3 + 0.00180606 tcam + 0.00793966 ACP + 0.00793966 2-Demethylmenaquinone 8 + 0.00793966 Menaquinone 8 + 0.00858713 phosphatidylethanolamine dioctadecanoyl + 0.00858713 Phosphatidylglycerol dioctadecanoyl + 0.00793966 Ubiquinone-8 + 0.00180606 Peptidoglycan polymer (n subunits) + 0.00180606 glycerol teichoic acid (n=45), linked, unsubstituted + 0.00180606 glycerol teichoic acid (n=45), linked, D-ala substituted + 0.00180606 glycerol teichoic acid (n=45), linked, glucose substituted + 0.00858713 Diisoheptadecanoylphosphatidylethanolamine + 0.00858713 Dianteisoheptadecanoylphosphatidylethanolamine + 0.00858713 Diisoheptadecanoylphosphatidylglycerol + 0.00858713 Dianteisoheptadecanoylphosphatidylglycerol + 0.00180606 Stearoyllipoteichoic acid (n=24), linked, unsubstituted + 0.00180606 Isoheptadecanoyllipoteichoic acid (n=24), linked, unsubstituted + 0.00180606 Anteisoheptadecanoyllipoteichoic acid (n=24), linked, unsubstituted + 0.00180606 Stearoyllipoteichoic acid (n=24), linked, glucose substituted + 0.00180606 Isoheptadecanoyllipoteichoic acid (n=24), linked, glucose substituted + 0.00180606 Anteisoheptadecanoyllipoteichoic acid (n=24), linked, glucose substituted + 0.00180606 Stearoyllipoteichoic acid (n=24), linked, N-acetyl-D-glucosamine + 0.00180606 Isoheptadecanoyllipoteichoic acid (n=24), linked, N-acetyl-D-glucosamine + 0.00180606 Anteisoheptadecanoyllipoteichoic acid (n=24), linked, N-acetyl-D-glucosamine + 0.00180606 Stearoyllipoteichoic acid (n=24), linked, D-alanine substituted + 0.00180606 Isoheptadecanoyllipoteichoic acid (n=24), linked, D-alanine substituted + 0.00180606 Anteisoheptadecanoyllipoteichoic acid (n=24), linked, D-alanine substituted + 0.00858713 Stearoylcardiolipin (B. subtilis) + 0.00858713 Isoheptadecanoylcardiolipin (B. subtilis) + 0.00858713 Anteisoheptadecanoylcardiolipin (B. subtilis) + Protein biosynthesis + DNA replication + RNA transcription => 45.354 H2O + 41.257 ADP + 41.2491 Phosphate + 0.184896 PPi + 0.00793966 Dimethylbenzimidazole + 0.00793966 Cobinamide + Biomass + 0.00793966 apo-ACP + 0.00722423 Peptidoglycan polymer (n-1 subunits)